C5-branched dibasic acid metabolism in Homo sapiens
Subsystem of RPMI_8226 (SysBioChalmers/EnzymeConstrained_humanModels), a genome-scale metabolic model of Homo sapiens. It holds 4 reactions and 3 genes.

- CoA + GTP + itaconate ⇌ GDP + itaconyl-CoA + Pi in the mitochondria. HMR_8662 (EC 6.2.1.5), encoded by (SUCLG1 and SUCLG2) or (SUCLA2 and SUCLG1).
- ADP + itaconyl-CoA + Pi ⇌ ATP + CoA + itaconate in the mitochondria. HMR_8663 (EC 6.2.1.5), encoded by (SUCLG1 and SUCLG2) or (SUCLA2 and SUCLG1).
- ADP + mesaconyl-CoA + Pi ⇌ ATP + CoA + mesaconate in the mitochondria. HMR_8667 (EC 6.2.1.5), encoded by (SUCLG1 and SUCLG2) or (SUCLA2 and SUCLG1).
- CoA + GTP + mesaconate ⇌ GDP + mesaconyl-CoA + Pi in the mitochondria. HMR_8668 (EC 6.2.1.5), encoded by (SUCLG1 and SUCLG2) or (SUCLA2 and SUCLG1).

Genes: SUCLG1, SUCLG2, SUCLA2